glyphosate degradation III in Roseicyclus elongatus
Subsystem of Roseibacterium-elongatum (paromita98/RECONSTRUCTION-OF-GENOME-SCALE-METABOLIC-MODEL), a genome-scale metabolic model of Roseicyclus elongatus. It holds 7 reactions and 2 genes.

reaction | equation | compartment | EC | gene rule | PMID
diphosphate phosphohydrolase | H2O + PPi -> 2 Phosphate + H+ | cytosol | 3.6.1.1 | NZ_CP004372_1_1883130_1882225 | -
Triphosphate phosphohydrolase | H2O + Triphosphate -> PPi + Phosphate + H+ | cytosol | 3.6.1.1 | NZ_CP004372_1_1883130_1882225 | -
ATP:ribose-1,5-bisphosphate phosphotransferase | ATP + Ribose 1,5-bisphosphate <-> H+ + ADP + PRPP | cytosol | 2.7.4.23 | - | -
AMP:diphosphate phospho-D-ribosyltransferase | Adenine + PRPP -> PPi + H+ + AMP | cytosol | 2.4.2.7 | NZ_CP004372_1_111030_111539 | -
GMP:diphosphate 5-phospho-alpha-D-ribosyltransferase | PRPP + Guanine -> PPi + H+ + GMP | cytosol | 2.4.2.7 | NZ_CP004372_1_111030_111539 | -
1-(5'-Phosphoribosyl)-5-amino-4-imidazolecarboxamide:pyrophosphate phosphoribosyltransferase | PRPP + 5-Amino-4-imidazolecarboxyamide -> PPi + H+ + AICAR | cytosol | 2.4.2.7 | NZ_CP004372_1_111030_111539 | -
adenine phosphoribosyltransferase | PPi + H+ + AICAR <-> PRPP + C04051 | cytosol | 2.4.2.7 | NZ_CP004372_1_111030_111539 | -